One subsystem of Path2Models BMID000000142513, a genome-scale metabolic model of Acinetobacter baumannii MDR-TJ: 7 reactions and 5 genes.
The model assigns no subsystems; reactions are grouped by the KEGG pathway of their KEGG reaction, so a group may be only a fragment of its pathway. Arrows are two-way because the pipeline did not curate directions.

1. ATP:(R)-glycerate 3-phosphotransferase, EC 2.7.1.31
   H(+) + 3-phospho-D-glycerate + ADP <-> D-glycerate + ATP  (intracellular)
   Genes: ABTJ_00829
   KEGG R01514

2. acyl-CoA:1-acyl-sn-glycerol-3-phosphate 2-O-acyltransferase, EC 2.3.1.51
   a 1,2-diacylglycerol-3-phosphate + CoA <-> 1-acyl-sn-glycerol 3-phosphate + acyl-CoA  (intracellular)
   Genes: ABTJ_00507
   KEGG R02241

3. acyl-CoA:sn-glycerol-3-phosphate 1-O-acyltransferase, EC 2.3.1.15
   CoA + 1-acyl-sn-glycerol 3-phosphate <-> acyl-CoA + sn-glycerol 3-phosphate(2-)  (intracellular)
   Genes: ABTJ_00400
   KEGG R00851

4. ATP:glycerol 3-phosphotransferase, EC 2.7.1.30
   H(+) + sn-glycerol 3-phosphate(2-) + ADP <-> ATP + alditol  (intracellular)
   Genes: ABTJ_00798
   KEGG R00847

5. sn-glycerol-3-phosphate phosphohydrolase, EC 3.1.3.21
   H2O + sn-glycerol 3-phosphate(2-) <-> alditol + phosphate  (intracellular)
   Genes: ABTJ_00798
   KEGG R00841

6. ATP:1,2-diacylglycerol 3-phosphotransferase, EC 2.7.1.107
   H(+) + a 1,2-diacylglycerol-3-phosphate + ADP <-> ATP + 1,2-diacyl-sn-glycerol  (intracellular)
   Genes: ABTJ_00806
   KEGG R02240

7. 1,2-diacyl-sn-glycerol 3-phosphate phosphohydrolase, EC 3.1.3.4, 3.1.3.81
   1,2-diacyl-sn-glycerol + phosphate <-> a 1,2-diacylglycerol-3-phosphate + H2O  (intracellular)
   Genes: ABTJ_00806
   KEGG R02239

Genes: ABTJ_00829, ABTJ_00507, ABTJ_00400, ABTJ_00798, ABTJ_00806

Subsystem: Glycerolipid metabolism